One subsystem of AGORA2 Salmonella enterica subsp enterica serovar Agona str 18 H 07, a genome-scale metabolic model of Salmonella enterica subsp enterica serovar Agona str 18 H 07, version 2.01: 3 reactions and 2 genes.

1. 3-Hydroxy-OPC4-CoA :NAD+ Oxidoreductase
   3-Hydroxy-OPC4-CoA + NAD+ <-> 3-Oxo-OPC4-CoA + H+ + NADH  (cytosol)
   Genes: SA18_RS24995 or SA18_RS22205

2. 3-Hydroxy-OPC6-CoA:NAD+ Oxidoreductase
   3-Hydroxy-OPC6-CoA + NAD+ <-> 3-Oxo-OPC6-CoA + H+ + NADH  (cytosol)
   Genes: SA18_RS22205 or SA18_RS24995

3. 3-Hydroxy-OPC8-CoA:NAD+ Oxidoreductase
   3-Hydroxy-OPC8-CoA + NAD+ <-> 3-Oxo-OPC8-CoA + H+ + NADH  (cytosol)
   Genes: SA18_RS24995 or SA18_RS22205

Genes: SA18_RS24995, SA18_RS22205

Subsystem: Fatty acid biosynthesis